Reactions with no subsystem in Shewanella sp. S7 (part 3 of 3)
Subsystem of Shewanella_sp_S7_bc7_testmultiplegenomes (TheMEMOLab/SalmonMicrobialGenomeAtlas_SMGA), a genome-scale metabolic model of Shewanella sp. S7. It holds 300 reactions and 239 genes.

202. Phosphatidylserine decarboxylase n C14 0 (R_rxn09198), EC 4.1.1.65
   2 H+ + Phosphatidylserine (ditetradecanoyl, n-C14:0) -> CO2 + Phosphatidylethanolamine (ditetradecanoyl, n-C14:0)  (cytosol)
   Genes: Shewanella_sp._S7_bc7__testmultiplegenomes.RAST.CDS.1893

203. Phosphatidylserine syntase n C14 1 (R_rxn09207), EC 2.7.8.8
   L-Serine + CDP-1,2-ditetradec-7-enoylglycerol -> 2 H+ + CMP + Phosphatidylserine (ditetradec-7-enoyl, n-C14:1)  (cytosol)
   Genes: Shewanella_sp._S7_bc7__testmultiplegenomes.RAST.CDS.3736 or Shewanella_sp._S7_bc7__testmultiplegenomes.RAST.CDS.389

204. Phosphatidylserine decarboxylase n C14 1 (R_rxn09199), EC 4.1.1.65
   2 H+ + Phosphatidylserine (ditetradec-7-enoyl, n-C14:1) -> CO2 + Phosphatidylethanolamine (ditetradec-7-enoyl, n-C14:1)  (cytosol)
   Genes: Shewanella_sp._S7_bc7__testmultiplegenomes.RAST.CDS.1893

205. Phosphatidylserine syntase n C16 0 (R_rxn09208), EC 2.7.8.8
   L-Serine + CDP-1,2-dihexadecanoylglycerol -> 2 H+ + CMP + Phosphatidylserine (dihexadecanoyl, n-C16:0)  (cytosol)
   Genes: Shewanella_sp._S7_bc7__testmultiplegenomes.RAST.CDS.389 or Shewanella_sp._S7_bc7__testmultiplegenomes.RAST.CDS.3736

206. Phosphatidylserine decarboxylase n C16 0 (R_rxn09200), EC 4.1.1.65
   2 H+ + Phosphatidylserine (dihexadecanoyl, n-C16:0) -> CO2 + Phosphatidylethanolamine (dihexadecanoyl, n-C16:0)  (cytosol)
   Genes: Shewanella_sp._S7_bc7__testmultiplegenomes.RAST.CDS.1893

207. Phosphatidylserine syntase n C16 1 (R_rxn09209), EC 2.7.8.8
   L-Serine + CDP-1,2-dihexadec-9-enoylglycerol -> 2 H+ + CMP + Phosphatidylserine (dihexadec-9-enoyl, n-C16:1)  (cytosol)
   Genes: Shewanella_sp._S7_bc7__testmultiplegenomes.RAST.CDS.389 or Shewanella_sp._S7_bc7__testmultiplegenomes.RAST.CDS.3736

208. Phosphatidylserine decarboxylase n C16 1 (R_rxn09201), EC 4.1.1.65
   2 H+ + Phosphatidylserine (dihexadec-9-enoyl, n-C16:1) -> CO2 + Phosphatidylethanolamine (dihexadec-9enoyl, n-C16:1)  (cytosol)
   Genes: Shewanella_sp._S7_bc7__testmultiplegenomes.RAST.CDS.1893

209. Phosphatidylserine syntase n C18 0 (R_rxn09210), EC 2.7.8.8
   L-Serine + CDP-1,2-dioctadecanoylglycerol -> 2 H+ + CMP + Phosphatidylserine (dioctadecanoyl, n-C18:0)  (cytosol)
   Genes: Shewanella_sp._S7_bc7__testmultiplegenomes.RAST.CDS.3736 or Shewanella_sp._S7_bc7__testmultiplegenomes.RAST.CDS.389

210. Phosphatidylserine decarboxylase n C18 0 (R_rxn09202), EC 4.1.1.65
   2 H+ + Phosphatidylserine (dioctadecanoyl, n-C18:0) -> CO2 + Phosphatidylethanolamine (dioctadecanoyl, n-C18:0)  (cytosol)
   Genes: Shewanella_sp._S7_bc7__testmultiplegenomes.RAST.CDS.1893

211. isoheptadecanoyl CDPdiacylglycerol serine O phosphatidyltransferase (R_rxn10226), EC 2.7.8.8
   L-Serine + cdpdihpdecg -> 2 H+ + CMP + psi17  (cytosol)
   Genes: Shewanella_sp._S7_bc7__testmultiplegenomes.RAST.CDS.389 or Shewanella_sp._S7_bc7__testmultiplegenomes.RAST.CDS.3736

212. isoheptadecanoyl phosphatidylserine decarboxylase (R_rxn10232), EC 4.1.1.65
   2 H+ + psi17 -> CO2 + pei17  (cytosol)
   Genes: Shewanella_sp._S7_bc7__testmultiplegenomes.RAST.CDS.1893

213. anteisoheptadecanoyl CDPdiacylglycerol serine O phosphatidyltransferase (R_rxn10227), EC 2.7.8.8
   L-Serine + cdpdaihpdecg -> 2 H+ + CMP + psai17  (cytosol)
   Genes: Shewanella_sp._S7_bc7__testmultiplegenomes.RAST.CDS.3736 or Shewanella_sp._S7_bc7__testmultiplegenomes.RAST.CDS.389

214. anteisoheptadecanoyl phosphatidylserine decarboxylase (R_rxn10233), EC 4.1.1.65
   2 H+ + psai17 -> CO2 + peai17  (cytosol)
   Genes: Shewanella_sp._S7_bc7__testmultiplegenomes.RAST.CDS.1893

215. isotetradecanoyl CDPdiacylglycerol serine O phosphatidyltransferase (R_rxn10228), EC 2.7.8.8
   L-Serine + cdpditdecg -> 2 H+ + CMP + psi14  (cytosol)
   Genes: Shewanella_sp._S7_bc7__testmultiplegenomes.RAST.CDS.389 or Shewanella_sp._S7_bc7__testmultiplegenomes.RAST.CDS.3736

216. isotetradecanoyl phosphatidylserine decarboxylase (R_rxn10234), EC 4.1.1.65
   2 H+ + psi14 -> CO2 + pei14  (cytosol)
   Genes: Shewanella_sp._S7_bc7__testmultiplegenomes.RAST.CDS.1893

217. isopentadecanoyl CDPdiacylglycerol serine O phosphatidyltransferase (R_rxn10229), EC 2.7.8.8
   L-Serine + cdpdipdecg -> 2 H+ + CMP + psi15  (cytosol)
   Genes: Shewanella_sp._S7_bc7__testmultiplegenomes.RAST.CDS.389 or Shewanella_sp._S7_bc7__testmultiplegenomes.RAST.CDS.3736

218. isopentadecanoyl phosphatidylserine decarboxylase (R_rxn10235), EC 4.1.1.65
   2 H+ + psi15 -> CO2 + pei15  (cytosol)
   Genes: Shewanella_sp._S7_bc7__testmultiplegenomes.RAST.CDS.1893

219. anteisopentadecanoyl CDPdiacylglycerol serine O phosphatidyltransferase (R_rxn10230), EC 2.7.8.8
   L-Serine + cdpdaipdecg -> 2 H+ + CMP + psai15  (cytosol)
   Genes: Shewanella_sp._S7_bc7__testmultiplegenomes.RAST.CDS.389 or Shewanella_sp._S7_bc7__testmultiplegenomes.RAST.CDS.3736

220. anteisopentadecanoyl phosphatidylserine decarboxylase (R_rxn10236), EC 4.1.1.65
   2 H+ + psai15 -> CO2 + peai15  (cytosol)
   Genes: Shewanella_sp._S7_bc7__testmultiplegenomes.RAST.CDS.1893

221. isohexadecanoyl CDPdiacylglycerol serine O phosphatidyltransferase (R_rxn10231), EC 2.7.8.8
   L-Serine + cdpdihdecg -> 2 H+ + CMP + psi16  (cytosol)
   Genes: Shewanella_sp._S7_bc7__testmultiplegenomes.RAST.CDS.3736 or Shewanella_sp._S7_bc7__testmultiplegenomes.RAST.CDS.389

222. isohexadecanoyl phosphatidylserine decarboxylase (R_rxn10237), EC 4.1.1.65
   2 H+ + psi16 -> CO2 + pei16  (cytosol)
   Genes: Shewanella_sp._S7_bc7__testmultiplegenomes.RAST.CDS.1893

223. CDP diacylglycerol synthetase n C14 0 (R_rxn08307), EC 2.7.7.41
   CTP + 1,2-ditetradecanoyl-sn-glycerol 3-phosphate -> H+ + Diphosphate + CDP-1,2-ditetradecanoylglycerol  (cytosol)
   Genes: Shewanella_sp._S7_bc7__testmultiplegenomes.RAST.CDS.4105

224. myristoyl CoA hydrolase (R_rxn08441), EC 3.1.2.2
   H2O + Tetradecanoyl-CoA (n-C14:0CoA) -> H+ + CoA + Tetradecanoate (n-C14:0)  (cytosol)
   Genes: Shewanella_sp._S7_bc7__testmultiplegenomes.RAST.CDS.971

225. iron III dicitrate transport via ABC system (R_rxn05557)
   ATP [cytosol] + H2O [cytosol] + 2 Citrate [extracellular space] + Iron (Fe3+) [extracellular space] -> H+ [cytosol] + ADP [cytosol] + Phosphate [cytosol] + Iron (Fe3+) [cytosol] + 2 Citrate [cytosol]
   Genes: Shewanella_sp._S7_bc7__testmultiplegenomes.RAST.CDS.1615

226. aldehyde dehydrogenase glyoxylate NAD (R_rxn05734)
   H2O + NAD+ + Glyoxylate <-> 2 H+ + NADH + Oxalate  (cytosol)
   Genes: Shewanella_sp._S7_bc7__testmultiplegenomes.RAST.CDS.2858 or Shewanella_sp._S7_bc7__testmultiplegenomes.RAST.CDS.1577

227. aldehyde dehydrogenase aminoacetaldehyde NAD (R_rxn05735)
   H2O + NAD+ + Aminoacetaldehyde -> 2 H+ + NADH + Glycine  (cytosol)
   Genes: Shewanella_sp._S7_bc7__testmultiplegenomes.RAST.CDS.1577 or Shewanella_sp._S7_bc7__testmultiplegenomes.RAST.CDS.2858

228. hydrogen ferredoxin oxidoreductase (R_rxn05759), EC 1.12.7.2, 1.12.99.-
   2 H+ + 2 Reduced ferredoxin <-> Hydrogen + 2 Oxidized ferredoxin  (cytosol)
   Genes: Shewanella_sp._S7_bc7__testmultiplegenomes.RAST.CDS.3749 or Shewanella_sp._S7_bc7__testmultiplegenomes.RAST.CDS.2162 or Shewanella_sp._S7_bc7__testmultiplegenomes.RAST.CDS.1548 or Shewanella_sp._S7_bc7__testmultiplegenomes.RAST.CDS.1549

229. Ferredoxin NADP plus oxidoreductase (R_rxn05937), EC 1.18.1.2
   H+ + NADP+ + Reduced ferredoxin -> NADPH + Oxidized ferredoxin  (cytosol)
   Genes: Shewanella_sp._S7_bc7__testmultiplegenomes.RAST.CDS.1809

230. protein dithiol NADP plus oxidoreductase (R_rxn06526), EC 1.8.1.8
   NADP+ + prodthl <-> H+ + NADPH + prodslfd  (cytosol)
   Genes: Shewanella_sp._S7_bc7__testmultiplegenomes.RAST.CDS.3218

231. 3 hydroxyacyl acyl carrier protein dehydratase n C12 1 (R_rxn07976), EC 4.2.1.61
   (R)-3-hydroxy-cis-dodec-5-enoyl-[acyl-carrier protein] <-> H2O + Trans-3-cis-5-dodecenoyl-[acyl-carrier protein]  (cytosol)
   Genes: Shewanella_sp._S7_bc7__testmultiplegenomes.RAST.CDS.723 or Shewanella_sp._S7_bc7__testmultiplegenomes.RAST.CDS.4111

232. 3 hydroxyacyl acyl carrier protein dehydratase n C14 1 (R_rxn07977), EC 4.2.1.61
   (R)-3-hydroxy-cis-myristol-7-eoyl-[acyl-carrier protein] <-> H2O + Trans-3-cis-7-myristoleoyl-[acyl-carrier protein]  (cytosol)
   Genes: Shewanella_sp._S7_bc7__testmultiplegenomes.RAST.CDS.4111 or Shewanella_sp._S7_bc7__testmultiplegenomes.RAST.CDS.723

233. 3 hydroxyacyl acyl carrier protein dehydratase n C16 1 (R_rxn07978), EC 4.2.1.61
   (R)-3-hydroxy-cis-palm-9-eoyl-[acyl-carrier protein] <-> H2O + Trans-3-cis-9-palmitoleoyl-[acyl-carrier protein]  (cytosol)
   Genes: Shewanella_sp._S7_bc7__testmultiplegenomes.RAST.CDS.723

234. 3 hydroxyacyl acyl carrier protein dehydratase n C18 1 (R_rxn07980), EC 4.2.1.61
   (R)-3-hydroxy-cis-vacc-11-enoyl-[acyl-carrier protein] <-> H2O + Trans-3-cis-11-vacceoyl-[acyl-carrier protein]  (cytosol)
   Genes: Shewanella_sp._S7_bc7__testmultiplegenomes.RAST.CDS.723

235. 3 hydroxyacyl acyl carrier protein dehydratase n C4 0 (R_rxn07981), EC 4.2.1.58
   (3R)-3-Hydroxyacyl-[acyl-carrier protein] <-> H2O + But-2-enoyl-[acyl-carrier protein]  (cytosol)
   Genes: Shewanella_sp._S7_bc7__testmultiplegenomes.RAST.CDS.723

236. N Acetyl D glucosamineanhydrousN Acetylmuramyl tripeptide amidase periplasm (R_rxn08073)
   H2O + N-Acetyl-D-glucosamine(anhydrous)N-Acetylmuramyl-tripeptide <-> L-alanine-D-glutamate-meso-2,6-diaminoheptanedioate + N-Acetyl-D-glucosamine(anhydrous)N-Acetylmuramic acid  (cytosol)
   Genes: Shewanella_sp._S7_bc7__testmultiplegenomes.RAST.CDS.2051 or Shewanella_sp._S7_bc7__testmultiplegenomes.RAST.CDS.1885

237. anhydrous N Acetylmuramyl tripeptide amidase (R_rxn08123)
   H2O + 1,6-anhydrous-N-Acetylmuramyl-tripeptide <-> L-alanine-D-glutamate-meso-2,6-diaminoheptanedioate + 1,6-anhydrous-N-Acetylmuramate  (cytosol)
   Genes: Shewanella_sp._S7_bc7__testmultiplegenomes.RAST.CDS.2051 or Shewanella_sp._S7_bc7__testmultiplegenomes.RAST.CDS.1885

238. anhydrous N Acetylmuramyl tetrapeptide amidase (R_rxn08124)
   H2O + 1,6-anhydrous-N-Acetylmuramyl-tetrapeptide <-> 1,6-anhydrous-N-Acetylmuramate + L-alanine-D-glutamate-meso-2,6-diaminoheptanedioate-D-alanine  (cytosol)
   Genes: Shewanella_sp._S7_bc7__testmultiplegenomes.RAST.CDS.2051 or Shewanella_sp._S7_bc7__testmultiplegenomes.RAST.CDS.1885

239. UDP N acetylmuramate L alanyl gamma D glutamyl meso diaminopimelate D alanine ligase (R_rxn09360)
   ATP + UDP-N-acetylmuramate + L-alanine-D-glutamate-meso-2,6-diaminoheptanedioate-D-alanine -> H+ + ADP + Phosphate + UDP-N-acetylmuramoyl-L-alanyl-D-gamma-glutamyl-meso-2,6-diaminopimelate-D-alanine  (cytosol)
   Genes: Shewanella_sp._S7_bc7__testmultiplegenomes.RAST.CDS.3470

240. 1 6 anhydrous N Acetylmuramate kinase (R_rxn08136)
   ATP + H2O + 1,6-anhydrous-N-Acetylmuramate -> ADP + N-acetylmuramate 6-phosphate  (cytosol)
   Genes: Shewanella_sp._S7_bc7__testmultiplegenomes.RAST.CDS.3849

241. Amylomaltase maltohexaose (R_rxn08129), EC 2.4.1.25
   Maltose + Maltohexaose <-> D-Glucose + Maltoheptaose  (cytosol)
   Genes: Shewanella_sp._S7_bc7__testmultiplegenomes.RAST.CDS.3964

242. Maltodextrin glucosidase maltopentaose (R_rxn08934)
   H2O + Maltopentaose <-> D-Glucose + Maltotetraose  (cytosol)
   Genes: Shewanella_sp._S7_bc7__testmultiplegenomes.RAST.CDS.145

243. Maltodextrin glucosidase maltohexaose (R_rxn08935)
   H2O + Maltohexaose <-> D-Glucose + Maltopentaose  (cytosol)
   Genes: Shewanella_sp._S7_bc7__testmultiplegenomes.RAST.CDS.145

244. Maltodextrin phosphorylase maltopentaose (R_rxn08941)
   Phosphate + Maltopentaose <-> D-Glucose 1-phosphate + Maltotetraose  (cytosol)
   Genes: Shewanella_sp._S7_bc7__testmultiplegenomes.RAST.CDS.3967

245. Maltodextrin phosphorylase maltohexaose (R_rxn08942)
   Phosphate + Maltohexaose <-> D-Glucose 1-phosphate + Maltopentaose  (cytosol)
   Genes: Shewanella_sp._S7_bc7__testmultiplegenomes.RAST.CDS.3967

246. 4 amino 2 methyl 5 phosphomethylpyrimidine synthetase (R_rxn08131)
   H2O + NAD+ + 5-amino-1-(5-phospho-D-ribosyl)imidazole <-> 4 H+ + NADH + 2 Formate + 4-Amino-2-methyl-5-phosphomethylpyrimidine  (cytosol)
   Genes: Shewanella_sp._S7_bc7__testmultiplegenomes.RAST.CDS.441

247. P1 P5 bis5 adenosylpentaphosphate nucleotidohydrolase ATP forming (R_rxn08137), EC 3.6.1.61
   H2O + P1,P5-Bis(5'-adenosyl) pentaphosphate <-> ATP + ADP  (cytosol)
   Genes: Shewanella_sp._S7_bc7__testmultiplegenomes.RAST.CDS.3686

248. diacylglycerol kinase n C12 0 (R_rxn08294), EC 2.7.1.107
   ATP + 1,2-Diacyl-sn-glycerol (didodecanoyl, n-C12:0) -> ADP + 1,2-didodecanoyl-sn-glycerol 3-phosphate  (cytosol)
   Genes: Shewanella_sp._S7_bc7__testmultiplegenomes.RAST.CDS.4491

249. CDP diacylglycerol synthetase n C12 0 (R_rxn08306), EC 2.7.7.41
   CTP + 1,2-didodecanoyl-sn-glycerol 3-phosphate -> H+ + Diphosphate + CDP-1,2-didodecanoylglycerol  (cytosol)
   Genes: Shewanella_sp._S7_bc7__testmultiplegenomes.RAST.CDS.4105

250. diacylglycerol kinase n C14 0 (R_rxn08295), EC 2.7.1.107
   ATP + 1,2-Diacyl-sn-glycerol (ditetradecanoyl, n-C14:0) -> ADP + 1,2-ditetradecanoyl-sn-glycerol 3-phosphate  (cytosol)
   Genes: Shewanella_sp._S7_bc7__testmultiplegenomes.RAST.CDS.4491

251. diacylglycerol kinase n C14 1 (R_rxn08296), EC 2.7.1.107
   ATP + 1,2-Diacyl-sn-glycerol (ditetradec-7-enoyl, n-C14:1) -> ADP + 1,2-ditetradec-7-enoyl-sn-glycerol 3-phosphate  (cytosol)
   Genes: Shewanella_sp._S7_bc7__testmultiplegenomes.RAST.CDS.4491

252. CDP diacylglycerol synthetase n C14 1 (R_rxn08308), EC 2.7.7.41
   CTP + 1,2-ditetradec-7-enoyl-sn-glycerol 3-phosphate -> H+ + Diphosphate + CDP-1,2-ditetradec-7-enoylglycerol  (cytosol)
   Genes: Shewanella_sp._S7_bc7__testmultiplegenomes.RAST.CDS.4105

253. diacylglycerol kinase n C16 0 (R_rxn08297), EC 2.7.1.107
   ATP + 1,2-Diacyl-sn-glycerol (dihexadecanoyl, n-C16:0) -> ADP + 1,2-dihexadecanoyl-sn-glycerol 3-phosphate  (cytosol)
   Genes: Shewanella_sp._S7_bc7__testmultiplegenomes.RAST.CDS.4491

254. CDP diacylglycerol synthetase n C16 0 (R_rxn08309), EC 2.7.7.41
   CTP + 1,2-dihexadecanoyl-sn-glycerol 3-phosphate -> H+ + Diphosphate + CDP-1,2-dihexadecanoylglycerol  (cytosol)
   Genes: Shewanella_sp._S7_bc7__testmultiplegenomes.RAST.CDS.4105

255. diacylglycerol kinase n C16 1 (R_rxn08298), EC 2.7.1.107
   ATP + 1,2-Diacyl-sn-glycerol (dihexadec-9-enoyl, n-C16:1) -> ADP + 1,2-dihexadec-9-enoyl-sn-glycerol 3-phosphate  (cytosol)
   Genes: Shewanella_sp._S7_bc7__testmultiplegenomes.RAST.CDS.4491

256. CDP diacylglycerol synthetase n C16 1 (R_rxn08310), EC 2.7.7.41
   CTP + 1,2-dihexadec-9-enoyl-sn-glycerol 3-phosphate -> H+ + Diphosphate + CDP-1,2-dihexadec-9-enoylglycerol  (cytosol)
   Genes: Shewanella_sp._S7_bc7__testmultiplegenomes.RAST.CDS.4105

257. diacylglycerol kinase n C18 0 (R_rxn08299), EC 2.7.1.107
   ATP + 1,2-Diacyl-sn-glycerol (dioctadecanoyl, n-C18:0) -> ADP + 1,2-dioctadecanoyl-sn-glycerol 3-phosphate  (cytosol)
   Genes: Shewanella_sp._S7_bc7__testmultiplegenomes.RAST.CDS.4491

258. CDP diacylglycerol synthetase n C18 0 (R_rxn08311), EC 2.7.7.41
   CTP + 1,2-dioctadecanoyl-sn-glycerol 3-phosphate -> H+ + Diphosphate + CDP-1,2-dioctadecanoylglycerol  (cytosol)
   Genes: Shewanella_sp._S7_bc7__testmultiplegenomes.RAST.CDS.4105

259. fatty acid CoA thioesterase tetradecenoate (R_rxn08442)
   H2O + Tetradecenoyl-CoA;(2E)-Tetradecenoyl-CoA -> 2 H+ + CoA + Tetradecenoate (n-C14:1)  (cytosol)
   Genes: Shewanella_sp._S7_bc7__testmultiplegenomes.RAST.CDS.971

260. enterobactin FeIII binding spontaneous (R_rxn08502)
   Enterochelin + Iron (Fe3+) -> Fe-enterobactin  (extracellular space)
   Genes: unknown gene

261. Gp4G hydrolase (R_rxn08667)
   H2O + gppppg <-> 2 GDP  (cytosol)
   Genes: Shewanella_sp._S7_bc7__testmultiplegenomes.RAST.CDS.3686

262. Lysophospholipase L2 2 acylglycerophosphotidate n C14 1 (R_rxn08819), EC 3.1.1.5
   H2O + 2-tetradec-7-enoyl-sn-glycerol 3-phosphate -> 2 H+ + Glycerol 3-phosphate + Tetradecenoate (n-C14:1)  (cytosol)
   Genes: Shewanella_sp._S7_bc7__testmultiplegenomes.RAST.CDS.2563

263. Lysophospholipase L2 2 acylglycerophosphoethanolamine n C14 1 (R_rxn08840), EC 3.1.1.5
   H2O + 2-Acyl-sn-glycero-3-phosphoethanolamine (n-C14:1) -> H+ + Sn-Glycero-3-phosphoethanolamine + Tetradecenoate (n-C14:1)  (cytosol)
   Genes: Shewanella_sp._S7_bc7__testmultiplegenomes.RAST.CDS.2563

264. Lysophospholipase L2 2 acylglycerophosphoglycerol n C14 1 (R_rxn08847), EC 3.1.1.5
   H2O + 2-Acyl-sn-glycero-3-phosphoglycerol (n-C14:1) -> H+ + Tetradecenoate (n-C14:1) + Glycerophosphoglycerol  (cytosol)
   Genes: Shewanella_sp._S7_bc7__testmultiplegenomes.RAST.CDS.2563

265. murein D D carboxypeptidase murein5px4p periplasm (R_rxn08890), EC 3.4.16.4
   H2O + Two disacharide linked murein units, pentapeptide crosslinked tetrapeptide (A2pm->D-ala) (middle of chain) <-> D-Alanine + Two disacharide linked murein units, tetrapeptide corsslinked tetrapeptide (A2pm->D-ala) (middle of chain)  (cytosol)
   Genes: Shewanella_sp._S7_bc7__testmultiplegenomes.RAST.CDS.392 or Shewanella_sp._S7_bc7__testmultiplegenomes.RAST.CDS.1455

266. murein D D carboxypeptidase murein5p4p periplasm (R_rxn08893), EC 3.4.16.4
   H2O + Two linked disacharide pentapeptide and tetrapeptide murein units (uncrosslinked, middle of chain) <-> D-Alanine + Two linked disacharide tetrapeptide murein units (uncrosslinked, middle of chain)  (cytosol)
   Genes: Shewanella_sp._S7_bc7__testmultiplegenomes.RAST.CDS.1455 or Shewanella_sp._S7_bc7__testmultiplegenomes.RAST.CDS.392

267. murein D D endopeptidase murein4px4px4p periplasm (R_rxn08898)
   H2O + Three disacharide linked murein units (tetrapeptide crosslinked tetrapeptide (A2pm->D-ala) & tetrapeptide corsslinked tetrapeptide (A2pm->D-ala)) (middle of chain) <-> Three disacharide linked murein units (tetrapeptide crosslinked tetrapeptide (A2pm->D-ala), one uncrosslinked tetrapaptide) (middle of chain)  (cytosol)
   Genes: Shewanella_sp._S7_bc7__testmultiplegenomes.RAST.CDS.1455 or Shewanella_sp._S7_bc7__testmultiplegenomes.RAST.CDS.392

268. RXN0 5074c (R_rxn09012), EC 3.6.1.-, 3.6.1.15
   H2O + XTP -> H+ + Phosphate + XDP  (cytosol)
   Genes: Shewanella_sp._S7_bc7__testmultiplegenomes.RAST.CDS.3505

269. RXN0 5107c (R_rxn09014), EC 3.6.1.-
   H2O + DTTP -> 2 H+ + Diphosphate + DTMP  (cytosol)
   Genes: Shewanella_sp._S7_bc7__testmultiplegenomes.RAST.CDS.1270

270. polyphosphate kinase (R_rxn09176), EC 2.7.4.1
   ATP + Phosphate <-> ADP + Diphosphate  (cytosol)
   Genes: Shewanella_sp._S7_bc7__testmultiplegenomes.RAST.CDS.4476

271. Sulfate adenyltransferase (R_rxn09240)
   ATP + H2O + GTP + Sulfate -> H+ + Phosphate + Diphosphate + GDP + Adenosine 5'-phosphosulfate  (cytosol)
   Genes: Shewanella_sp._S7_bc7__testmultiplegenomes.RAST.CDS.1659 and Shewanella_sp._S7_bc7__testmultiplegenomes.RAST.CDS.1660

272. teichuronic acid n45 unlinked GalNAc GlcA repeated (R_rxn09996)
   45 UDP-D-glucuronate + 45 UDP-N-acetyl-D-galactosamine <-> 45 UDP + 45 UMP + Teichuronic acid GlcA GalNac 45 repeating unit C630H945N45O630P45  (cytosol)
   Genes: Shewanella_sp._S7_bc7__testmultiplegenomes.RAST.CDS.1028

273. NAD kinase dTTP (R_rxn10060), EC 2.7.1.23
   NAD+ + DTTP -> H+ + NADP+ + DTDP  (cytosol)
   Genes: Shewanella_sp._S7_bc7__testmultiplegenomes.RAST.CDS.3989

274. succinate dehyrdogenase (R_rxn10126)
   FADH2 + Ubiquinone-8 -> H+ + FAD + Ubiquinol-8  (cytosol)
   Genes: Shewanella_sp._S7_bc7__testmultiplegenomes.RAST.CDS.613 or Shewanella_sp._S7_bc7__testmultiplegenomes.RAST.CDS.612

275. isoheptadecanoyl Diacylglycerol kinase (R_rxn10253), EC 2.7.1.107
   ATP + 12dihdglyc <-> ADP + pai17  (cytosol)
   Genes: Shewanella_sp._S7_bc7__testmultiplegenomes.RAST.CDS.4491

276. isoheptadecanoyl phosphatidate cytidylyltransferase (R_rxn10220), EC 2.7.7.41
   CTP + pai17 -> H+ + Diphosphate + cdpdihpdecg  (cytosol)
   Genes: Shewanella_sp._S7_bc7__testmultiplegenomes.RAST.CDS.4105

277. anteisoheptadecanoyl Diacylglycerol kinase (R_rxn10254), EC 2.7.1.107
   ATP + 12daihdglyc <-> ADP + paai17  (cytosol)
   Genes: Shewanella_sp._S7_bc7__testmultiplegenomes.RAST.CDS.4491

278. anteisoheptadecanoyl phosphatidate cytidylyltransferase (R_rxn10221), EC 2.7.7.41
   CTP + paai17 -> H+ + Diphosphate + cdpdaihpdecg  (cytosol)
   Genes: Shewanella_sp._S7_bc7__testmultiplegenomes.RAST.CDS.4105

279. isotetradecanoyl Diacylglycerol kinase (R_rxn10255), EC 2.7.1.107
   ATP + 12ditdglyc <-> ADP + pai14  (cytosol)
   Genes: Shewanella_sp._S7_bc7__testmultiplegenomes.RAST.CDS.4491

280. isotetradecanoyl phosphatidate cytidylyltransferase (R_rxn10222), EC 2.7.7.41
   CTP + pai14 -> H+ + Diphosphate + cdpditdecg  (cytosol)
   Genes: Shewanella_sp._S7_bc7__testmultiplegenomes.RAST.CDS.4105

281. isopentadecanoyl Diacylglycerol kinase (R_rxn10256), EC 2.7.1.107
   ATP + 12dipdglyc <-> ADP + pai15  (cytosol)
   Genes: Shewanella_sp._S7_bc7__testmultiplegenomes.RAST.CDS.4491

282. isopentadecanoyl phosphatidate cytidylyltransferase (R_rxn10223), EC 2.7.7.41
   CTP + pai15 -> H+ + Diphosphate + cdpdipdecg  (cytosol)
   Genes: Shewanella_sp._S7_bc7__testmultiplegenomes.RAST.CDS.4105

283. anteisopentadecanoyl Diacylglycerol kinase (R_rxn10257), EC 2.7.1.107
   ATP + 12daipdglyc <-> ADP + paai15  (cytosol)
   Genes: Shewanella_sp._S7_bc7__testmultiplegenomes.RAST.CDS.4491

284. anteisopentadecanoyl phosphatidate cytidylyltransferase (R_rxn10224), EC 2.7.7.41
   CTP + paai15 -> H+ + Diphosphate + cdpdaipdecg  (cytosol)
   Genes: Shewanella_sp._S7_bc7__testmultiplegenomes.RAST.CDS.4105

285. isohexadecanoyl Diacylglycerol kinase (R_rxn10258), EC 2.7.1.107
   ATP + 12dixdglyc -> ADP + pai16  (cytosol)
   Genes: Shewanella_sp._S7_bc7__testmultiplegenomes.RAST.CDS.4491

286. isohexadecanoyl phosphatidate cytidylyltransferase (R_rxn10225), EC 2.7.7.41
   CTP + pai16 -> H+ + Diphosphate + cdpdihdecg  (cytosol)
   Genes: Shewanella_sp._S7_bc7__testmultiplegenomes.RAST.CDS.4105

287. 4 phosphonooxythreonine NAD oxidoreductase (R_rxn11663), EC 1.1.1.262
   NAD+ + O-Phospho-4-hydroxy-L-threonine -> CO2 + NADH + 3a2opp  (cytosol)
   Genes: Shewanella_sp._S7_bc7__testmultiplegenomes.RAST.CDS.3689

288. Methyltransferase (R_rxn11944), EC 2.1.1.-
   S-Adenosyl-L-methionine + thglu -> H+ + S-Adenosyl-L-homocysteine + 5mthglu  (cytosol)
   Genes: Shewanella_sp._S7_bc7__testmultiplegenomes.RAST.CDS.1273 or Shewanella_sp._S7_bc7__testmultiplegenomes.RAST.CDS.1747

289. methionyl aminopeptidase (R_rxn12638)
   H2O + Glycylproline -> Glycine + L-Proline  (cytosol)
   Genes: Shewanella_sp._S7_bc7__testmultiplegenomes.RAST.CDS.4099 or Shewanella_sp._S7_bc7__testmultiplegenomes.RAST.CDS.9 or (Shewanella_sp._S7_bc7__testmultiplegenomes.RAST.CDS.3586 or Shewanella_sp._S7_bc7__testmultiplegenomes.RAST.CDS.539) or (Shewanella_sp._S7_bc7__testmultiplegenomes.RAST.CDS.3548 or Shewanella_sp._S7_bc7__testmultiplegenomes.RAST.CDS.3549 or Shewanella_sp._S7_bc7__testmultiplegenomes.RAST.CDS.1249) or Shewanella_sp._S7_bc7__testmultiplegenomes.RAST.CDS.9 or Shewanella_sp._S7_bc7__testmultiplegenomes.RAST.CDS.3437

290. proline oxidase (R_rxn13741), EC 1.5.1.2
   L-Proline + Ubiquinone-8 -> H+ + 1-Pyrroline-5-carboxylate + Ubiquinol-8  (cytosol)
   Genes: Shewanella_sp._S7_bc7__testmultiplegenomes.RAST.CDS.1703

291. RXN0 6979c (R_rxn12643), EC 3.4.13.18
   H2O + L alaninylleucine -> L-Alanine + L-Leucine  (cytosol)
   Genes: Shewanella_sp._S7_bc7__testmultiplegenomes.RAST.CDS.4099 or Shewanella_sp._S7_bc7__testmultiplegenomes.RAST.CDS.9 or (Shewanella_sp._S7_bc7__testmultiplegenomes.RAST.CDS.539 or Shewanella_sp._S7_bc7__testmultiplegenomes.RAST.CDS.3586) or (Shewanella_sp._S7_bc7__testmultiplegenomes.RAST.CDS.1249 or Shewanella_sp._S7_bc7__testmultiplegenomes.RAST.CDS.3549 or Shewanella_sp._S7_bc7__testmultiplegenomes.RAST.CDS.3548) or Shewanella_sp._S7_bc7__testmultiplegenomes.RAST.CDS.9 or Shewanella_sp._S7_bc7__testmultiplegenomes.RAST.CDS.3437

292. Protein biosynthesis (R_rxn13782)
   -> proteinsynth  (cytosol)
   Genes: (Shewanella_sp._S7_bc7__testmultiplegenomes.RAST.CDS.2828 and Shewanella_sp._S7_bc7__testmultiplegenomes.RAST.CDS.2799 and Shewanella_sp._S7_bc7__testmultiplegenomes.RAST.CDS.1445 and Shewanella_sp._S7_bc7__testmultiplegenomes.RAST.CDS.3277 and Shewanella_sp._S7_bc7__testmultiplegenomes.RAST.CDS.4248 and Shewanella_sp._S7_bc7__testmultiplegenomes.RAST.CDS.2823 and Shewanella_sp._S7_bc7__testmultiplegenomes.RAST.CDS.3678 and Shewanella_sp._S7_bc7__testmultiplegenomes.RAST.CDS.3828 and Shewanella_sp._S7_bc7__testmultiplegenomes.RAST.CDS.2826 and Shewanella_sp._S7_bc7__testmultiplegenomes.RAST.CDS.2812 and Shewanella_sp._S7_bc7__testmultiplegenomes.RAST.CDS.3289 and Shewanella_sp._S7_bc7__testmultiplegenomes.RAST.CDS.3679 and Shewanella_sp._S7_bc7__testmultiplegenomes.RAST.CDS.2810 and Shewanella_sp._S7_bc7__testmultiplegenomes.RAST.CDS.3851 and Shewanella_sp._S7_bc7__testmultiplegenomes.RAST.CDS.4519 and Shewanella_sp._S7_bc7__testmultiplegenomes.RAST.CDS.2251 and Shewanella_sp._S7_bc7__testmultiplegenomes.RAST.CDS.30 and Shewanella_sp._S7_bc7__testmultiplegenomes.RAST.CDS.2825 and Shewanella_sp._S7_bc7__testmultiplegenomes.RAST.CDS.2811 and Shewanella_sp._S7_bc7__testmultiplegenomes.RAST.CDS.2800 and Shewanella_sp._S7_bc7__testmultiplegenomes.RAST.CDS.3102 and Shewanella_sp._S7_bc7__testmultiplegenomes.RAST.CDS.1255 and Shewanella_sp._S7_bc7__testmultiplegenomes.RAST.CDS.2820 and Shewanella_sp._S7_bc7__testmultiplegenomes.RAST.CDS.3895 and Shewanella_sp._S7_bc7__testmultiplegenomes.RAST.CDS.1131 and Shewanella_sp._S7_bc7__testmultiplegenomes.RAST.CDS.2827 and Shewanella_sp._S7_bc7__testmultiplegenomes.RAST.CDS.271 and Shewanella_sp._S7_bc7__testmultiplegenomes.RAST.CDS.4100 and Shewanella_sp._S7_bc7__testmultiplegenomes.RAST.CDS.2814 and Shewanella_sp._S7_bc7__testmultiplegenomes.RAST.CDS.2804 and Shewanella_sp._S7_bc7__testmultiplegenomes.RAST.CDS.3574 and Shewanella_sp._S7_bc7__testmultiplegenomes.RAST.CDS.1251 and Shewanella_sp._S7_bc7__testmultiplegenomes.RAST.CDS.2831 and Shewanella_sp._S7_bc7__testmultiplegenomes.RAST.CDS.2817 and Shewanella_sp._S7_bc7__testmultiplegenomes.RAST.CDS.2606 and Shewanella_sp._S7_bc7__testmultiplegenomes.RAST.CDS.2605 and Shewanella_sp._S7_bc7__testmultiplegenomes.RAST.CDS.2830 and Shewanella_sp._S7_bc7__testmultiplegenomes.RAST.CDS.3276 and Shewanella_sp._S7_bc7__testmultiplegenomes.RAST.CDS.2834 and Shewanella_sp._S7_bc7__testmultiplegenomes.RAST.CDS.2815 and Shewanella_sp._S7_bc7__testmultiplegenomes.RAST.CDS.3286 and Shewanella_sp._S7_bc7__testmultiplegenomes.RAST.CDS.2808 and Shewanella_sp._S7_bc7__testmultiplegenomes.RAST.CDS.2813 and Shewanella_sp._S7_bc7__testmultiplegenomes.RAST.CDS.2821 and Shewanella_sp._S7_bc7__testmultiplegenomes.RAST.CDS.2822 and Shewanella_sp._S7_bc7__testmultiplegenomes.RAST.CDS.1411 and Shewanella_sp._S7_bc7__testmultiplegenomes.RAST.CDS.3766 and Shewanella_sp._S7_bc7__testmultiplegenomes.RAST.CDS.2816 and Shewanella_sp._S7_bc7__testmultiplegenomes.RAST.CDS.268 and Shewanella_sp._S7_bc7__testmultiplegenomes.RAST.CDS.2592 and Shewanella_sp._S7_bc7__testmultiplegenomes.RAST.CDS.4520 and Shewanella_sp._S7_bc7__testmultiplegenomes.RAST.CDS.269 and Shewanella_sp._S7_bc7__testmultiplegenomes.RAST.CDS.2999 and Shewanella_sp._S7_bc7__testmultiplegenomes.RAST.CDS.2809 and Shewanella_sp._S7_bc7__testmultiplegenomes.RAST.CDS.2625 and Shewanella_sp._S7_bc7__testmultiplegenomes.RAST.CDS.3000 and Shewanella_sp._S7_bc7__testmultiplegenomes.RAST.CDS.2805 and Shewanella_sp._S7_bc7__testmultiplegenomes.RAST.CDS.3105 and Shewanella_sp._S7_bc7__testmultiplegenomes.RAST.CDS.3892 and Shewanella_sp._S7_bc7__testmultiplegenomes.RAST.CDS.959 and Shewanella_sp._S7_bc7__testmultiplegenomes.RAST.CDS.428 and Shewanella_sp._S7_bc7__testmultiplegenomes.RAST.CDS.3769 and Shewanella_sp._S7_bc7__testmultiplegenomes.RAST.CDS.2824 and Shewanella_sp._S7_bc7__testmultiplegenomes.RAST.CDS.260 and Shewanella_sp._S7_bc7__testmultiplegenomes.RAST.CDS.4355 and Shewanella_sp._S7_bc7__testmultiplegenomes.RAST.CDS.558 and Shewanella_sp._S7_bc7__testmultiplegenomes.RAST.CDS.2832 and Shewanella_sp._S7_bc7__testmultiplegenomes.RAST.CDS.2818 and Shewanella_sp._S7_bc7__testmultiplegenomes.RAST.CDS.3288 and Shewanella_sp._S7_bc7__testmultiplegenomes.RAST.CDS.2819) or Shewanella_sp._S7_bc7__testmultiplegenomes.RAST.CDS.4116 or Shewanella_sp._S7_bc7__testmultiplegenomes.RAST.CDS.6 or Shewanella_sp._S7_bc7__testmultiplegenomes.RAST.CDS.2798 or Shewanella_sp._S7_bc7__testmultiplegenomes.RAST.CDS.2801

293. DNA replication (R_rxn13783)
   -> dnarep  (cytosol)
   Genes: Shewanella_sp._S7_bc7__testmultiplegenomes.RAST.CDS.90 or (Shewanella_sp._S7_bc7__testmultiplegenomes.RAST.CDS.2594 and Shewanella_sp._S7_bc7__testmultiplegenomes.RAST.CDS.2597 and Shewanella_sp._S7_bc7__testmultiplegenomes.RAST.CDS.3193 and Shewanella_sp._S7_bc7__testmultiplegenomes.RAST.CDS.733 and Shewanella_sp._S7_bc7__testmultiplegenomes.RAST.CDS.589 and Shewanella_sp._S7_bc7__testmultiplegenomes.RAST.CDS.1447 and Shewanella_sp._S7_bc7__testmultiplegenomes.RAST.CDS.551 and Shewanella_sp._S7_bc7__testmultiplegenomes.RAST.CDS.3103 and Shewanella_sp._S7_bc7__testmultiplegenomes.RAST.CDS.851 and Shewanella_sp._S7_bc7__testmultiplegenomes.RAST.CDS.850 and Shewanella_sp._S7_bc7__testmultiplegenomes.RAST.CDS.409 and Shewanella_sp._S7_bc7__testmultiplegenomes.RAST.CDS.4115 and Shewanella_sp._S7_bc7__testmultiplegenomes.RAST.CDS.2593 and Shewanella_sp._S7_bc7__testmultiplegenomes.RAST.CDS.814) or Shewanella_sp._S7_bc7__testmultiplegenomes.RAST.CDS.4277 or Shewanella_sp._S7_bc7__testmultiplegenomes.RAST.CDS.1250 or Shewanella_sp._S7_bc7__testmultiplegenomes.RAST.CDS.3826

294. RNA transcription (R_rxn13784)
   -> rnatrans  (cytosol)
   Genes: Shewanella_sp._S7_bc7__testmultiplegenomes.RAST.CDS.2833 and Shewanella_sp._S7_bc7__testmultiplegenomes.RAST.CDS.3883 and (Shewanella_sp._S7_bc7__testmultiplegenomes.RAST.CDS.2802 or Shewanella_sp._S7_bc7__testmultiplegenomes.RAST.CDS.2803) and (Shewanella_sp._S7_bc7__testmultiplegenomes.RAST.CDS.2803 or Shewanella_sp._S7_bc7__testmultiplegenomes.RAST.CDS.2802) and Shewanella_sp._S7_bc7__testmultiplegenomes.RAST.CDS.1415 and Shewanella_sp._S7_bc7__testmultiplegenomes.RAST.CDS.2591 and Shewanella_sp._S7_bc7__testmultiplegenomes.RAST.CDS.3825 and Shewanella_sp._S7_bc7__testmultiplegenomes.RAST.CDS.900

295. N N dimethyl 1 4 phenylenediamine aniline NADP plus oxidoreductase (R_rxn14023), EC 1.7.1.6
   2 NADP+ + M01341 + p-Amino-N,N-dimethylaniline <-> 2 H+ + 2 NADPH + Methyl yellow  (cytosol)
   Genes: Shewanella_sp._S7_bc7__testmultiplegenomes.RAST.CDS.3723

296. RXN 13329c (R_rxn23589)
   Ammonium + Glyoxylate -> H2O + imogly  (cytosol)
   Genes: unknown gene

297. reduced riboflavin NADP plus oxidoreductase (R_rxn03976), EC 1.5.1.30, 1.5.1.41
   NADP+ + Reduced riboflavin <-> 2 H+ + Riboflavin + NADPH  (cytosol)
   Genes: Shewanella_sp._S7_bc7__testmultiplegenomes.RAST.CDS.1971

298. reduced riboflavin NAD plus oxidoreductase (R_rxn08521), EC 1.5.1.30, 1.5.1.41
   2 H+ + Riboflavin + NADH <-> NAD+ + Reduced riboflavin  (cytosol)
   Genes: Shewanella_sp._S7_bc7__testmultiplegenomes.RAST.CDS.1971

299. biotin carboxyl carrier protein carbon dioxide ligase ADP forming (R_rxn06672), EC 6.3.4.14
   ATP + Bicarbonate + Holocarboxylase (biotin covalent bound to Lys residue of apoC) -> H+ + ADP + Phosphate + Apocarboxylase (Lys residue)  (cytosol)
   Genes: Shewanella_sp._S7_bc7__testmultiplegenomes.RAST.CDS.2793 and (Shewanella_sp._S7_bc7__testmultiplegenomes.RAST.CDS.3404 or Shewanella_sp._S7_bc7__testmultiplegenomes.RAST.CDS.1966) and Shewanella_sp._S7_bc7__testmultiplegenomes.RAST.CDS.3404

300. Acetyl CoA carbon dioxide ligase ADP forming (R_rxn06673), EC 6.4.1.2
   Acetyl-CoA + Apocarboxylase (Lys residue) -> Malonyl CoA + Holocarboxylase (biotin covalent bound to Lys residue of apoC)  (cytosol)
   Genes: Shewanella_sp._S7_bc7__testmultiplegenomes.RAST.CDS.3404 and Shewanella_sp._S7_bc7__testmultiplegenomes.RAST.CDS.3404